De Novo Triacylglycerol Biosynthesis TG(8:0/i-18:0/10:0) (SMP0037691, PW038594)

Organism: Homo sapiens
Category: Metabolic

Description:
A triglyceride (TG, triacylglycerol, TAG, or triacylglyceride) is an ester derived from glycerol and three fatty acids. Triglycerides are the main constituents of body fat in humans and other animals, as well as vegetable fat. They are also present in the blood to enable the bidirectional transference of adipose fat and blood glucose from the liver, and are a major component of human skin oils. (Wikipedia) De novo biosynthesis of triglycerides is also known as the phosphatidic acid pathway, and it is mainly associated with the liver and adipose tissue. All membrane-localized enzymes are coloured dark green in the image. First, dihydroxyacetone phosphate (or glycerone phosphate) from glycolysis is used by the cytosolic enzyme glycerol-3-phosphate dehydrogenase [NAD(+)] to synthesize sn-glycerol 3-phosphate. Second, the mitochondrial outer membrane enzyme glycerol-3-phosphate acyltransferase esterifies an acyl-group to the sn-1 position of sn-glycerol 3-phosphate to form 1-acyl-sn-glycerol 3-phosphate (lysophosphatidic acid or LPA). The next three steps are localized to the endoplasmic reticulum membrane. The enzyme 1-acyl-sn-glycerol-3-phosphate acyltransferase converts LPA into phosphatidic acid (1,2-diacyl-sn-glycerol 3-phosphate) by esterifying an acyl-group to the sn-2 position of the glycerol backbone. Next, magnesium-dependent phosphatidate phosphatase catalyzes the conversion of phosphatidic acid into diacylglycerol. Last, the enzyme diacylglycerol O-acyltransferase synthesizes triacylglycerol from diacylglycerol and a fatty acyl-CoA.

Proteins:
Glycerol-3-phosphate acyltransferase 1, mitochondrial (GPAM, Q9HCL2); Glycerol-3-phosphate dehydrogenase [NAD(+)], cytoplasmic (GPD1, P21695); 1-acyl-sn-glycerol-3-phosphate acyltransferase alpha (AGPAT1, Q99943); Diacylglycerol O-acyltransferase 1 (DGAT1, O75907); Phosphatidate phosphatase LPIN1 (LPIN1, Q14693)

Metabolites:
Coenzyme A; DG(8:0/i-18:0/0:0); Decanoyl-CoA; Dihydroxyacetone phosphate; Glycerol 3-phosphate; Hydrogen Ion; Isooctadecanoyl-CoA; LPA(8:0/0:0); NAD; NADH; Octanoyl-CoA; PA(8:0/i-18:0); Phosphate; TG(8:0/i-18:0/10:0); Water

Reactions:
1. NADH + Dihydroxyacetone phosphate + Hydrogen Ion => NAD + Glycerol 3-phosphate; catalyst: Glycerol-3-phosphate dehydrogenase [NAD(+)], cytoplasmic (GPD1)
2. Octanoyl-CoA + Glycerol 3-phosphate => Coenzyme A + LPA(8:0/0:0); catalyst: Glycerol-3-phosphate acyltransferase 1, mitochondrial (GPAM)
3. LPA(8:0/0:0) + Isooctadecanoyl-CoA => Coenzyme A + PA(8:0/i-18:0); catalyst: 1-acyl-sn-glycerol-3-phosphate acyltransferase alpha (AGPAT1)
4. Water + PA(8:0/i-18:0) => DG(8:0/i-18:0/0:0) + Phosphate; catalyst: Phosphatidate phosphatase LPIN1 (LPIN1)
5. DG(8:0/i-18:0/0:0) + Decanoyl-CoA => Coenzyme A + TG(8:0/i-18:0/10:0); catalyst: Diacylglycerol O-acyltransferase 1 (DGAT1)

Linked pathways:
Glycolysis via Dihydroxyacetone phosphate

References:
PMID 18238778, PMID 21873652, PMID 16214399, PMID 8944226, PMID 24549054, PMID 7772607, PMID 14702039, PMID 17974005